A KEGG organism pathway
Organism: Armigeres subalbatus (Eukaryotes > Animals > Insects > Diptera)
The steps and any description are KEGG's general ones. This genome's genes are matched to them by orthology.

[Reactions]
- Sulfate => Adenylyl sulfate. ATP + Sulfate <=> Diphosphate + Adenylyl sulfate (R00529, EC 2.7.7.4). Catalysed by 3'-phosphoadenosine 5'-phosphosulfate synthase: 134203710, 134225753.
- Adenylyl sulfate => 3'-Phosphoadenylyl sulfate. ATP + Adenylyl sulfate <=> ADP + 3'-Phosphoadenylyl sulfate (R00509, EC 2.7.1.25). Catalysed by 3'-phosphoadenosine 5'-phosphosulfate synthase: 134203710, 134225753.

The pathway described above: Sulfur cycle - Armigeres subalbatus
KEGG pathway asua01320
Class: Pathway map
